Kiwi (AsaLap/PlantGEMs): Reactions with no subsystem
Organism: an organism or community that the file does not name
1 reaction and 1 gene.

- Glycine_m + Tetrahydrofolate + NAD+ -> 5,10-Methylenetetrahydrofolate + NH3_m + CO2_m + NADH + H+_m in the mitochondrion. glycine decarboxylase (EC 2.1.2.10), encoded by PSS24825. Closed in the default model.